Path2Models BMID000000142499: Phenylalanine, tyrosine and tryptophan biosynthesis
Organism: Candidatus Kinetoplastibacterium galatii TCC219
31 reactions and 19 genes.
The model assigns no subsystems; reactions are grouped by the KEGG pathway of their KEGG reaction, so a group may be only a fragment of its pathway. Arrows are two-way because the pipeline did not curate directions.

1. L-serine hydro-lyase [adding 1-C-(indol-3-yl)glycerol 3-phosphate; L-tryptophan and glyceraldehyde-3-phosphate-forming], EC 4.2.1.20
   H2O + D-glyceraldehyde 3-phosphate + L-tryptophan zwitterion ⇌ L-serine + (1S,2R)-1-C-(indol-3-yl)glycerol 3-phosphate(2-)  (intracellular)
   Genes: ST1E_0840 or ST1E_0841

2. (1S,2R)-1-C-(indol-3-yl)glycerol 3-phosphate D-glyceraldehyde-3-phosphate-lyase, EC 4.1.2.8, 4.2.1.20
   indole + D-glyceraldehyde 3-phosphate ⇌ (1S,2R)-1-C-(indol-3-yl)glycerol 3-phosphate(2-)  (intracellular)
   Genes: ST1E_0840

3. 1-(2-Carboxyphenylamino)-1-deoxy-D-ribulose-5-phosphate carboxy-lyase(cyclizing), EC 4.1.1.48
   H(+) + 1-(2-carboxylatophenylamino)-1-deoxy-D-ribulose 5-phosphate(3-) ⇌ CO(2) + H2O + (1S,2R)-1-C-(indol-3-yl)glycerol 3-phosphate(2-)  (intracellular)
   Genes: ST1E_0272

4. prephenate hydro-lyase (decarboxylating; phenylpyruvate-forming), EC 1.3.1.12, 4.2.1.51, 4.2.1.91
   H(+) + prephenate ⇌ CO(2) + H2O + keto-phenylpyruvate  (intracellular)
   Genes: ST1E_0772

5. L-arogenate hydro-lyase (decarboxylating; L-phenylalanine-forming), EC 4.2.1.51, 4.2.1.91
   H(+) + L-arogenate(1-) ⇌ CO(2) + H2O + L-phenylalanine  (intracellular)
   Genes: ST1E_0772

6. Prephenate:NAD+ oxidoreductase(decarboxylating), EC 1.3.1.12, 1.3.1.43, 1.3.1.52
   prephenate + NAD(+) ⇌ NADH(2-) + CO(2) + 3-(4-hydroxyphenyl)pyruvate  (intracellular)
   Genes: ST1E_0770

7. L-tyrosine:2-oxoglutarate aminotransferase, EC 2.6.1.1, 2.6.1.5, 2.6.1.57, 2.6.1.9
   2-oxoglutarate + L-tyrosine zwitterion ⇌ 3-(4-hydroxyphenyl)pyruvate + L-glutamate  (intracellular)
   Genes: ST1E_0251 or ST1E_0771 or ST1E_0535

8. Prephenate:NADP+ oxidoreductase(decarboxylating), EC 1.3.1.13, 1.3.1.43
   CO(2) + 3-(4-hydroxyphenyl)pyruvate + NADPH ⇌ NADP(+) + prephenate  (intracellular)
   Genes: ST1E_0770

9. Shikimate:NADP+ 3-oxidoreductase, EC 1.1.1.25, 1.1.1.282
   H(+) + NADPH + 3-Dehydroshikimate ⇌ NADP(+) + shikimate  (intracellular)
   Genes: ST1E_0050

10. ATP:shikimate 3-phosphotransferase, EC 2.7.1.71
   H(+) + 3-phosphoshikimate + ADP ⇌ ATP + shikimate  (intracellular)
   Genes: ST1E_0153

11. Shikimate:pyrroloquinoline-quinone 3-oxidoreductase, EC 1.1.5.8, 1.1.99.25
   3-Dehydroshikimate + pyrroloquinoline quinol(3-) ⇌ pyrroloquinoline quinone + shikimate  (intracellular)
   Genes: ST1E_0050

12. shikimate:NAD+ 3-oxidoreductase, EC 1.1.1.-, 1.1.1.25, 1.1.1.282
   H(+) + NADH(2-) + 3-Dehydroshikimate ⇌ shikimate + NAD(+)  (intracellular)
   Genes: ST1E_0050

13. L-phenylalanine:NAD+ oxidoreductase (deaminating), EC 1.4.1.20, 1.4.1.9
   H2O + NAD(+) + L-phenylalanine ⇌ H(+) + NADH(2-) + NH4(+) + keto-phenylpyruvate  (intracellular)
   Genes: ST1E_0251 or ST1E_0535 or ST1E_0771

14. chorismate pyruvate-lyase (amino-accepting; anthranilate-forming), EC 4.1.3.27
   H(+) + anthranilate + H2O + pyruvate ⇌ NH4(+) + chorismate(2-)  (intracellular)
   Genes: ST1E_0274 or ST1E_0275

15. 5-O-(1-Carboxyvinyl)-3-phosphoshikimate phosphate-lyase (chorismate-forming), EC 4.2.3.5
   chorismate(2-) + phosphate ⇌ 5-O-(1-carboxylatovinyl)-3-phosphonatoshikimate  (intracellular)
   Genes: ST1E_0499

16. Phosphoenolpyruvate:3-phosphoshikimate 5-O-(1-carboxyvinyl)-transferase, EC 2.5.1.19
   3-phosphoshikimate + phosphoenolpyruvate ⇌ 5-O-(1-carboxylatovinyl)-3-phosphonatoshikimate + phosphate  (intracellular)
   Genes: ST1E_0769

17. Chorismate pyruvate-lyase (amino-accepting), EC 4.1.3.27
   H(+) + anthranilate + pyruvate + L-glutamate ⇌ chorismate(2-) + L-glutamine zwitterion  (intracellular)
   Genes: ST1E_0274 or ST1E_0275

18. Chorismate pyruvatemutase, EC 5.4.99.5
   chorismate(2-) ⇌ prephenate  (intracellular)
   Genes: ST1E_0772

19. L-arogenate:2-oxoglutarate aminotransferase, EC 2.6.1.57, 2.6.1.78
   oxaloacetate + L-arogenate(1-) ⇌ L-aspartate(1-) + prephenate  (intracellular)
   Genes: ST1E_0535

20. L-arogenate:2-oxoglutarate aminotransferase, EC 2.6.1.79
   2-oxoglutarate + L-arogenate(1-) ⇌ prephenate + L-glutamate  (intracellular)
   Genes: ST1E_0535

21. L-Phenylalanine:2-oxoglutarate aminotransferase, EC 2.6.1.1, 2.6.1.24, 2.6.1.42, 2.6.1.5, 2.6.1.57, 2.6.1.58, 2.6.1.60, 2.6.1.7, 2.6.1.9
   2-oxoglutarate + L-phenylalanine ⇌ keto-phenylpyruvate + L-glutamate  (intracellular)
   Genes: ST1E_0535 or ST1E_0251 or ST1E_0771

22. L-Phenylalanine:oxygen oxidoreductase (deaminating), EC 1.4.3.2
   H2O + dioxygen + L-phenylalanine ⇌ NH4(+) + keto-phenylpyruvate + hydrogen peroxide  (intracellular)
   Genes: ST1E_0251 or ST1E_0535 or ST1E_0771

23. L-Tyrosine:oxygen oxidoreductase (deaminating), EC 1.4.3.2
   H(+) + H2O + dioxygen + L-tyrosine zwitterion ⇌ H(+) + NH4(+) + 3-(4-hydroxyphenyl)pyruvate + hydrogen peroxide  (intracellular)
   Genes: ST1E_0251 or ST1E_0535 or ST1E_0771

24. L-tyrosine:pyruvate aminotransferase, EC 2.6.1.58
   pyruvate + L-tyrosine zwitterion ⇌ 3-(4-hydroxyphenyl)pyruvate + L-alanine zwitterion  (intracellular)
   Genes: ST1E_0251 or ST1E_0535 or ST1E_0771

25. L-phenylalanine:pyruvate aminotransferase, EC 2.6.1.58
   pyruvate + L-phenylalanine ⇌ keto-phenylpyruvate + L-alanine zwitterion  (intracellular)
   Genes: ST1E_0251 or ST1E_0535 or ST1E_0771

26. L-serine hydro-lyase (adding indole; L-tryptophan-forming), EC 4.2.1.122, 4.2.1.20
   H2O + L-tryptophan zwitterion ⇌ indole + L-serine  (intracellular)
   Genes: ST1E_0841 or ST1E_0840

27. Phosphoenolpyruvate:D-erythrose-4-phosphate C-(1-carboxyvinyl)transferase (phosphate hydrolysing, 2-carboxy-2-oxoethyl-forming), EC 2.5.1.54, 4.1.2.15
   H2O + D-erythrose 4-phosphate(2-) + phosphoenolpyruvate ⇌ 7-phospho-2-dehydro-3-deoxy-D-arabino-heptonate + phosphate  (intracellular)
   Genes: ST1E_0688

28. 2-Dehydro-3-deoxy-D-arabino-heptonate 7-phosphate phosphate-lyase (cyclyzing), EC 4.2.3.4, 4.6.1.3
   (-)-3-dehydroquinate + phosphate ⇌ 7-phospho-2-dehydro-3-deoxy-D-arabino-heptonate  (intracellular)
   Genes: ST1E_0152

29. N-(5-Phospho-D-ribosyl)anthranilate:pyrophosphate phosphoribosyl-transferase, EC 2.4.2.18
   anthranilate + 5-phosphoribosyl diphosphate ⇌ diphosphate(3-) + N-(5-phosphonato-beta-D-ribosyl)anthranilate  (intracellular)
   Genes: ST1E_0273

30. N-(5-Phospho-beta-D-ribosyl)anthranilate ketol-isomerase, EC 5.3.1.24
   N-(5-phosphonato-beta-D-ribosyl)anthranilate ⇌ 1-(2-carboxylatophenylamino)-1-deoxy-D-ribulose 5-phosphate(3-)  (intracellular)
   Genes: ST1E_0507

31. 3-Dehydroquinate hydro-lyase, EC 4.2.1.10
   H2O + 3-Dehydroshikimate ⇌ (-)-3-dehydroquinate  (intracellular)
   Genes: ST1E_0048